Pyrimidine catabolism in Klebsiella pneumoniae VAKPC309
Subsystem of AGORA2 Klebsiella pneumoniae VAKPC309, a genome-scale metabolic model of Klebsiella pneumoniae VAKPC309, version 2.01. It holds 18 reactions and 26 genes.
Reactions are grouped by the subsystem they have in other AGORA2 strains.

- 2-Deoxy-5-hydroxymethylcytidine-5-diphosphate + ATP <=> 2-Deoxy-5-hydroxymethylcytidine-5-triphosphate + ADP in the cytoplasm. ATP:2-deoxy-5-hydroxymethylcytidine-5-diphosphate phosphotransferase, encoded by WP_004144312.1.
- cytosine + Water + proton => Ammonium + uracil in the cytoplasm. Cytosine Deaminase (EC 3.5.4.1), encoded by WP_002894156.1 or HK50_RS13175 or HK50_RS22090 or HK50_RS19190 or WP_002920241.1 or WP_002912441.1.
- hydrogenphosphate + Uridine <=> alpha-D-Ribose 1-phosphate + uracil in the cytoplasm. Pyrimidine-Nucleoside Phosphorylase (Uracil) (EC 2.4.2.2, 2.4.2.3), encoded by HK50_RS01815 or WP_002883419.1.
- dCTP + 2 Water => dUMP + Ammonium + Diphosphate in the cytoplasm. dCTP aminohydrolase (dUMP-forming), encoded by WP_002912869.1 or HK50_RS00410.
- dUMP + Water => Deoxyuridine + hydrogenphosphate in the cytoplasm. 5-Nucleotidase (dUMP) (EC 3.1.3.5, 3.1.3.89), encoded by HK50_RS11380 or HK50_RS23545 or HK50_RS16840.
- 5,6-dihydrouracil + Water => N-carbamoyl-beta-alaninate + proton in the cytoplasm. Dihydropyrimidinase (5, 6-Dihydrouracil) (EC 3.5.2.2), encoded by HK50_RS10625 or HK50_RS00235 or HK50_RS25270.
- N-carbamoyl-beta-alaninate + Water + 2 proton => beta-alanine + Carbon dioxide + Ammonium in the cytoplasm. B-Ureidopropionase (EC 3.5.1.6), encoded by HK50_RS04300.
- 5,6-dihydrothymine + Water => 3-Ureidoisobutyrate + proton in the cytoplasm. Dihydropyrimidinase (Dihydrothymine) (EC 3.5.2.2), encoded by HK50_RS00235 or HK50_RS10625 or HK50_RS25270.
- 3-Ureidoisobutyrate + Water + 2 proton => D-3-Amino-isobutanoate + Carbon dioxide + Ammonium in the cytoplasm. Beta-Ureidopropionase (D-3-Amino-Isobutanoate Forming), encoded by HK50_RS04300.
- dUTP + Water => dUMP + proton + Diphosphate in the cytoplasm. DUTP Diphosphatase (EC 3.6.1.-, 3.6.1.23, 3.6.1.9), encoded by HK50_RS01165 or WP_004145270.1 or WP_004141974.1 or HK50_RS07825 or WP_004144532.1.
- 5-Methylcytosine + Water + proton => Ammonium + Thymine in the cytoplasm. 5-Methylcytosine aminohydrolase (EC 3.5.4.1), encoded by HK50_RS19190 or WP_002894156.1 or HK50_RS13175 or HK50_RS22090 or WP_002920241.1 or WP_002912441.1.
- hydrogenphosphate + Thymidine <=> 2-Deoxy-D-ribose 1-phosphate + Thymine in the cytoplasm. Thymidine Phosphorylase (EC 2.4.2.2, 2.4.2.4), encoded by HK50_RS19780 or WP_002887787.1.
- Water + UMP => hydrogenphosphate + Uridine in the cytoplasm. 5-Nucleotidase (UMP) (EC 3.1.3.5), encoded by HK50_RS11380 or HK50_RS23545.
- dCMP + Water => Deoxycytidine + hydrogenphosphate in the cytoplasm. 5-Nucleotidase (dCMP) (EC 3.1.3.5, 3.1.3.89), encoded by HK50_RS23545 or HK50_RS11380.
- Deoxycytidine + Water + proton => Deoxyuridine + Ammonium in the cytoplasm. Deoxycytidine Deaminase (EC 3.5.4.5), encoded by HK50_RS00410 or WP_002912869.1 or HK50_RS23425.
- CMP + Water => Cytidine + hydrogenphosphate in the cytoplasm. 5-Nucleotidase (CMP) (EC 3.1.3.5, 3.1.3.91), encoded by HK50_RS23545 or HK50_RS11380.
- Cytidine + Water + proton => Ammonium + Uridine in the cytoplasm. Cytidine Deaminase (EC 3.5.4.5), encoded by WP_002912869.1 or HK50_RS00410 or HK50_RS23425.
- dTMP + Water => hydrogenphosphate + Thymidine in the cytoplasm. 5-Nucleotidase (dTMP) (EC 3.1.3.35, 3.1.3.5, 3.1.3.89), encoded by HK50_RS23545 or HK50_RS11380.